One subsystem of I49 (AGStecher/OMM12-Resource), a genome-scale metabolic model of Limosilactobacillus reuteri: 17 reactions and 2 genes.

1. ATP:2'-deoxy-5-hydroxymethylcytidine-5'-diphosphate phosphotransferase, EC 2.7.4.6
   ATP + 2'-Deoxy-5-hydroxymethylcytidine-5'-diphosphate ⇌ ADP + 2'-Deoxy-5-hydroxymethylcytidine-5'-triphosphate  (cytosol)

2. ATP:UDP phosphotransferase, EC 2.7.4.6
   ATP + UDP ⇌ ADP + UTP  (cytosol)

3. ATP:GDP phosphotransferase, EC 2.7.4.6
   ATP + GDP ⇌ ADP + GTP  (cytosol)

4. ATP:nucleoside-diphosphate phosphotransferase, EC 2.7.4.6
   ATP + NDP ⇌ ADP + NTP  (cytosol)

5. ATP:CDP phosphotransferase, EC 2.7.4.6
   ATP + CDP ⇌ ADP + CTP  (cytosol)

6. ATP:IDP phosphotransferase, EC 2.7.4.6
   ATP + IDP ⇌ ADP + ITP  (cytosol)

7. ATP:dTDP phosphotransferase, EC 2.7.4.6
   ATP + dTDP ⇌ ADP + TTP  (cytosol)

8. ATP:dIDP phosphotransferase, EC 2.7.4.6
   ATP + dIDP ⇌ ADP + dITP  (cytosol)

9. ATP:dADP phosphotransferase, EC 2.7.4.6
   ATP + dADP ⇌ ADP + dATP  (cytosol)

10. ATP:dGDP phosphotransferase, EC 2.7.4.6
   ATP + dGDP ⇌ ADP + dGTP  (cytosol)

11. ATP:dCDP phosphotransferase, EC 2.7.4.6
   ATP + dCDP ⇌ ADP + dCTP  (cytosol)

12. ATP:dUDP phosphotransferase, EC 2.7.4.6
   ATP + dUDP ⇌ ADP + dUTP  (cytosol)

13. 2'-Deoxyadenosine 5'-diphosphate:oxidized-thioredoxin 2'-oxidoreductase, EC 1.17.4.1
   ADP + trdrd → H2O + dADP + trdox  (cytosol)
   Genes: QQR15282_1 and QQR15283_1

14. 2'-Deoxyribonucleoside diphosphate:oxidized-thioredoxin 2'-oxidoreductase, EC 1.17.4.1
   H2O + trdox + 2'-Deoxyribonucleoside diphosphate ⇌ trdrd + Ribonucleoside diphosphate  (cytosol)
   Genes: QQR15282_1 and QQR15283_1

15. 2'-Deoxyguanosine 5'-diphosphate:oxidized-thioredoxin 2'-oxidoreductase, EC 1.17.4.1
   GDP + trdrd → H2O + dGDP + trdox  (cytosol)
   Genes: QQR15282_1 and QQR15283_1

16. 2'-Deoxyuridine 5'-diphosphate:oxidized-thioredoxin 2'-oxidoreductase, EC 1.17.4.1
   UDP + trdrd → H2O + dUDP + trdox  (cytosol)
   Genes: QQR15282_1 and QQR15283_1

17. 2'-Deoxycytidine diphosphate:oxidized-thioredoxin 2'-oxidoreductase, EC 1.17.4.1
   CDP + trdrd → H2O + dCDP + trdox  (cytosol)
   Genes: QQR15282_1 and QQR15283_1

Genes: QQR15282_1, QQR15283_1

Subsystem: adenosine deoxyribonucleotides de novo biosynthesis